One subsystem of backUp (SysBioChalmers/LiverCellMetabolismSimulation), a genome-scale metabolic model of Homo sapiens: 31 reactions and 27 genes.

1. HMR_8378, EC 2.4.1.109
   dolichyl-phosphate + O-D-mannosylprotein <=> [protein]-L-serine + dolichyl-phosphate-D-mannose  (cytosol)
   Genes: POMT2 or POMT1

2. HMR_8379, EC 2.4.1.198
   PI pool + UDP-N-acetylglucosamine => N-acetyl-D-glucosaminylphosphatidylinositol + UDP  (cytosol)
   Genes: PIGQ or PIGH or PIGC or PYURF or PIGA or PIGP or PIGY

3. HMR_8380, EC 3.5.1.89
   H2O + N-acetyl-D-glucosaminylphosphatidylinositol => 6-(alpha-D-glucosaminyl)-1-phosphatidyl-1D-myo-inositol + acetate  (cytosol)
   Genes: PIGL

4. HMR_8381, EC 2.3.-.-
   6-(alpha-D-glucosaminyl)-1-phosphatidyl-1D-myo-inositol + palmitoyl-CoA => CoA + glucosaminyl-acylphosphatidylinositol  (cytosol)
   Genes: ENSG00000184886

5. HMR_7185, EC 2.4.1.198
   PI pool + UDP-N-acetylglucosamine => N-acetyl-D-glucosaminylphosphatidylinositol + UDP  (endoplasmic reticulum)
   Genes: PIGQ or PIGH or PIGC or PYURF or PIGA or PIGP or PIGY

6. HMR_7186, EC 3.5.1.89
   H2O + N-acetyl-D-glucosaminylphosphatidylinositol => 6-(alpha-D-glucosaminyl)-1-phosphatidyl-1D-myo-inositol + acetate  (endoplasmic reticulum)
   Genes: PIGL

7. HMR_7188, EC 3.1.4.50
   6-(alpha-D-glucosaminyl)-1-phosphatidyl-1D-myo-inositol + H2O => 6-(alpha-D-glucosaminyl)-1D-myo-inositol + phosphatidate-LD-TAG pool  (endoplasmic reticulum)
   Genes: GPLD1

8. HMR_7187, EC 2.3.-.-
   6-(alpha-D-glucosaminyl)-1-phosphatidyl-1D-myo-inositol + palmitoyl-CoA => CoA + glucosaminyl-acylphosphatidylinositol  (endoplasmic reticulum)
   Genes: ENSG00000184886

9. HMR_8383, EC 2.4.1.-
   dolichyl-phosphate-D-mannose + glucosaminyl-acylphosphatidylinositol => dolichyl-phosphate + mgacpail heparan sulfate  (endoplasmic reticulum)
   Genes: PIGM or PIGX

10. HMR_8384, EC 2.4.1.-
   dolichyl-phosphate-D-mannose + mgacpail heparan sulfate => dolichyl-phosphate + m2gacpail heparan sulfate  (endoplasmic reticulum)
   Genes: PIGV

11. HMR_8385, EC 2.4.1.-
   dolichyl-phosphate-D-mannose + m2gacpail heparan sulfate => dolichyl-phosphate + m3gacpail heparan sulfate  (endoplasmic reticulum)
   Genes: PIGB

12. HMR_8393
   m3gacpail heparan sulfate + PE-LD pool => 1,2-diacylglycerol-LD-PE pool + em3gacpail heparan sulfate  (endoplasmic reticulum)
   Genes: PIGF or PIGO or PIGG

13. HMR 8395
   em3gacpail heparan sulfate + PE-LD pool => 1,2-diacylglycerol-LD-PE pool + emem2gacpail heparan sulfate  (endoplasmic reticulum)
   Genes: PIGF or PIGG

14. HMR 8399, EC 2.7.-.-
   emem2gacpail heparan sulfate + PE-LD pool => 1,2-diacylglycerol-LD-PE pool + gpi heparan sulfate  (endoplasmic reticulum)
   Genes: PIGN

15. HMR_8404
   glycophosphatidylinositol-(GPI)-anchored-protein-precursor + gpi heparan sulfate => gpi_prot heparan sulfate + gpi_sig  (endoplasmic reticulum)
   Genes: PIGS or PIGU or PIGT or PIGK or GPAA1

16. HMR_8405, EC 3.1.-.-
   gpi_prot heparan sulfate + H2O => dgpi_prot heparan sulfate + palmitate  (endoplasmic reticulum)
   Genes: PGAP1

17. HMR 8397, EC 2.7.-.-
   em3gacpail heparan sulfate + PE-LD pool => 1,2-diacylglycerol-LD-PE pool + em2emgacpail heparan sulfate  (endoplasmic reticulum)
   Genes: PIGN

18. HMR_8390, EC 2.4.1.-
   dolichyl-phosphate-D-mannose + em2emgacpail heparan sulfate => dolichyl-phosphate + mem2emgacpail heparan sulfate  (endoplasmic reticulum)
   Genes: PIGZ

19. HMR_8407
   glycophosphatidylinositol-(GPI)-anchored-protein-precursor + mem2emgacpail heparan sulfate => gpi_sig + mem2emgacpail_prot heparan sulfate  (endoplasmic reticulum)
   Genes: PIGS or PIGU or PIGT or PIGK or GPAA1

20. HMR_8398
   em2emgacpail heparan sulfate + PE-LD pool => 1,2-diacylglycerol-LD-PE pool + gpi heparan sulfate  (endoplasmic reticulum)
   Genes: PIGF or PIGG

21. HMR_8402
   em2emgacpail heparan sulfate + glycophosphatidylinositol-(GPI)-anchored-protein-precursor => em2emgacpail_prot heparan sulfate + gpi_sig  (endoplasmic reticulum)
   Genes: PIGS or PIGU or PIGT or PIGK or GPAA1

22. HMR_8403, EC 3.1.-.-
   em2emgacpail_prot heparan sulfate + H2O => dem2emgacpail_prot heparan sulfate + palmitate  (endoplasmic reticulum)
   Genes: PGAP1

23. HMR_8394, EC 2.7.-.-
   m3gacpail heparan sulfate + PE-LD pool => 1,2-diacylglycerol-LD-PE pool + m2emgacpail heparan sulfate  (endoplasmic reticulum)
   Genes: PIGN

24. HMR_8389, EC 2.4.1.-
   dolichyl-phosphate-D-mannose + m2emgacpail heparan sulfate => dolichyl-phosphate + m3emgacpail heparan sulfate  (endoplasmic reticulum)
   Genes: PIGZ

25. HMR_8401
   m3emgacpail heparan sulfate + PE-LD pool => 1,2-diacylglycerol-LD-PE pool + mem2emgacpail heparan sulfate  (endoplasmic reticulum)
   Genes: PIGF or PIGO or PIGG

26. HMR_8396
   m2emgacpail heparan sulfate + PE-LD pool => 1,2-diacylglycerol-LD-PE pool + em2emgacpail heparan sulfate  (endoplasmic reticulum)
   Genes: PIGF or PIGO or PIGG

27. HMR_8406
   glycophosphatidylinositol-(GPI)-anchored-protein-precursor + m3gacpail heparan sulfate => gpi_sig + m3gacpail_prot heparan sulfate  (endoplasmic reticulum)
   Genes: PIGS or PIGU or PIGT or PIGK or GPAA1

28. HMR_8392, EC 2.7.-.-
   m2gacpail heparan sulfate + PE-LD pool => 1,2-diacylglycerol-LD-PE pool + memgacpail heparan sulfate  (endoplasmic reticulum)
   Genes: PIGN

29. HMR_8388, EC 2.4.1.-
   dolichyl-phosphate-D-mannose + memgacpail heparan sulfate => dolichyl-phosphate + m2emgacpail heparan sulfate  (endoplasmic reticulum)
   Genes: PIGB

30. HMR_8391, EC 2.7.-.-
   mgacpail heparan sulfate + PE-LD pool => 1,2-diacylglycerol-LD-PE pool + emgacpail heparan sulfate  (endoplasmic reticulum)
   Genes: PIGN

31. HMR_8387, EC 2.4.1.-
   dolichyl-phosphate-D-mannose + emgacpail heparan sulfate => dolichyl-phosphate + memgacpail heparan sulfate  (endoplasmic reticulum)
   Genes: PIGV

Subsystem: Glycosylphosphatidylinositol (GPI)-anchor biosynthesis